blankName (saracardoso/Metabolic_Models): Estrogen metabolism
Organism: Homo sapiens
62 reactions and 71 genes.

reaction | equation | compartment | EC | gene rule | PMID
MAR02029 | 2 H+ + O2 + testosterone -> 19-hydroxytestosterone + H2O | cytosol | 1.14.14.1 | CYP3A43 or CYP2D6 or CYP3A5 or CYP2C18 or CYP2E1 or CYP2J2 or CYP19A1 or CYP1B1 or CYP2C9 or CYP2C8 or CYP1A1 or CYP1A2 or CYP4B1 or CYP2U1 or CYP3A4 or CYP3A7 or CYP2C19 or CYP2S1 or CYP4F11 or CYP4Z1 or CYP4F12 or CYP4X1 or CYP4F8 or CYP2B6 or CYP2F1 or CYP2A13 or CYP2A7 or CYP2A6 or CYP3A7-CYP3A51P | - Closed in the default model.
MAR02030 | 19-hydroxytestosterone + 2 H+ + O2 -> 19-oxo-testosterone + 2 H2O | cytosol | 1.14.14.1 | CYP3A43 or CYP2D6 or CYP3A5 or CYP2C18 or CYP2E1 or CYP2J2 or CYP19A1 or CYP1B1 or CYP2C9 or CYP2C8 or CYP1A1 or CYP1A2 or CYP4B1 or CYP2U1 or CYP3A4 or CYP3A7 or CYP2C19 or CYP2S1 or CYP4F11 or CYP4Z1 or CYP4F12 or CYP4X1 or CYP4F8 or CYP2B6 or CYP2F1 or CYP2A13 or CYP2A7 or CYP2A6 or CYP3A7-CYP3A51P | - Closed in the default model.
MAR02031 | 19-oxo-testosterone + NADPH + O2 -> estradiol-17beta + formate + H2O + NADP+ | cytosol | 1.14.14.1 | CYP3A43 or CYP2D6 or CYP3A5 or CYP2C18 or CYP2E1 or CYP2J2 or CYP19A1 or CYP1B1 or CYP2C9 or CYP2C8 or CYP1A1 or CYP1A2 or CYP4B1 or CYP2U1 or CYP3A4 or CYP3A7 or CYP2C19 or CYP2S1 or CYP4F11 or CYP4Z1 or CYP4F12 or CYP4X1 or CYP4F8 or CYP2B6 or CYP2F1 or CYP2A13 or CYP2A7 or CYP2A6 or CYP3A7-CYP3A51P | - Closed in the default model.
MAR02042 | estradiol-17beta + H+ + NADPH + O2 -> 2-hydroxyestradiol-17beta + H2O + NADP+ | cytosol | 1.14.14.1 | CYP3A43 or CYP2D6 or CYP3A5 or CYP2C18 or CYP2E1 or CYP2J2 or CYP19A1 or CYP1B1 or CYP2C9 or CYP2C8 or CYP1A1 or CYP1A2 or CYP4B1 or CYP2U1 or CYP3A4 or CYP3A7 or CYP2C19 or CYP2S1 or CYP4F11 or CYP4Z1 or CYP4F12 or CYP4X1 or CYP4F8 or CYP2B6 or CYP2F1 or CYP2A13 or CYP2A7 or CYP2A6 | 9380738
MAR02045 | 2-hydroxyestradiol-17beta + SAM <-> 2-methoxyestradiol-17beta + H+ + SAH | cytosol | 2.1.1.6 | COMT or LRRC51 or TOMT | 11559542
MAR02046 | estradiol-17beta + H+ + NADPH + O2 -> 4-hydroxy-17beta-estradiol + H2O + NADP+ | cytosol | 1.14.13.67 | CYP3A4 | 1449532, 9380738, 9380738, 1449532, 1449532, 9380738, 9380738, 1449532 Closed in the default model.
MAR02048 | 4-hydroxy-17beta-estradiol + SAM -> 4-methoxy-17beta-estradiol + H+ + SAH | cytosol | 2.1.1.6 | COMT or LRRC51 or TOMT | 9380738, 11559542, 11559542, 11559542, 11559542, 9380738, 9380738, 9380738 Closed in the default model.
MAR02032 | 4-androstene-3,17-dione + 2 H+ + O2 -> 19-hydroxyandrostenedione + H2O | cytosol | 1.14.14.1 | CYP3A43 or CYP2D6 or CYP3A5 or CYP2C18 or CYP2E1 or CYP2J2 or CYP19A1 or CYP1B1 or CYP2C9 or CYP2C8 or CYP1A1 or CYP1A2 or CYP4B1 or CYP2U1 or CYP3A4 or CYP3A7 or CYP2C19 or CYP2S1 or CYP4F11 or CYP4Z1 or CYP4F12 or CYP4X1 or CYP4F8 or CYP2B6 or CYP2F1 or CYP2A13 or CYP2A7 or CYP2A6 or CYP3A7-CYP3A51P | - Closed in the default model.
MAR02033 | 19-hydroxyandrostenedione + 2 H+ + O2 -> 19-oxoandrostenedione + 2 H2O | cytosol | 1.14.14.1 | CYP3A43 or CYP2D6 or CYP3A5 or CYP2C18 or CYP2E1 or CYP2J2 or CYP19A1 or CYP1B1 or CYP2C9 or CYP2C8 or CYP1A1 or CYP1A2 or CYP4B1 or CYP2U1 or CYP3A4 or CYP3A7 or CYP2C19 or CYP2S1 or CYP4F11 or CYP4Z1 or CYP4F12 or CYP4X1 or CYP4F8 or CYP2B6 or CYP2F1 or CYP2A13 or CYP2A7 or CYP2A6 or CYP3A7-CYP3A51P | - Closed in the default model.
MAR02034 | 19-oxoandrostenedione + NADPH + O2 -> estrone + formate + H2O + NADP+ | cytosol | 1.14.14.1 | CYP3A43 or CYP2D6 or CYP3A5 or CYP2C18 or CYP2E1 or CYP2J2 or CYP19A1 or CYP1B1 or CYP2C9 or CYP2C8 or CYP1A1 or CYP1A2 or CYP4B1 or CYP2U1 or CYP3A4 or CYP3A7 or CYP2C19 or CYP2S1 or CYP4F11 or CYP4Z1 or CYP4F12 or CYP4X1 or CYP4F8 or CYP2B6 or CYP2F1 or CYP2A13 or CYP2A7 or CYP2A6 or CYP3A7-CYP3A51P | - Closed in the default model.
MAR02036 | estrone + H+ + NADPH -> estradiol-17beta + NADP+ | cytosol | 1.1.1.62 | HSD17B6 or HSD17B2 or HSD17B1 or HSD17B7 or HSD17B12 or HSD17B11 or HSD17B8 | 19027824 Closed in the default model.
MAR02037 | estrone + PAPS -> estrone 3-sulfate + H+ + PAP | cytosol | 2.8.2.4 | SULT1E1 or SULT1A1 or SULT1A3 | -
MAR02038 | estrone 3-sulfate + H2O -> estrone + H+ + sulfate | cytosol | 3.1.6.1, 3.1.6.2 | ARSD or STS or ARSL | - Closed in the default model.
MAR02049 | estrone + H+ + NADPH + O2 -> 4-hydroxyestrone + H2O + NADP+ | cytosol | 1.14.13.67 | CYP3A4 | 9380738, 1449532, 9380738, 9380738, 9380738, 1449532, 1449532, 1449532 Closed in the default model.
MAR02052 | 4-hydroxyestrone + SAM -> 4-methoxyestrone + H+ + SAH | cytosol | 2.1.1.6 | COMT or LRRC51 or TOMT | 9380738, 11559542, 11559542, 11559542, 9380738, 11559542, 9380738, 9380738 Closed in the default model.
MAR02076 | 4-hydroxyestrone + H+ + H2O2 -> estrone-3,4-semiquinone + 2 H2O | cytosol | 1.11.1.7, 1.11.1.8, 1.11.2.2 | MPO or TPO or PRDX6 or EPX or LPO | - Closed in the default model.
MAR02079 | estrone-3,4-semiquinone + O2 -> estrone-3,4-quinone + H+ + O2- | cytosol | - | - | 9380738, 9380738, 9380738 Closed in the default model.
MAR02053 | estrone + H+ + NADPH + O2 -> 16alpha-hydroxyestrone + H2O + NADP+ | cytosol | 1.14.14.1 | CYP3A43 or CYP2D6 or CYP3A5 or CYP2C18 or CYP2E1 or CYP2J2 or CYP19A1 or CYP1B1 or CYP2C9 or CYP2C8 or CYP1A1 or CYP1A2 or CYP4B1 or CYP2U1 or CYP3A4 or CYP3A7 or CYP2C19 or CYP2S1 or CYP4F11 or CYP4Z1 or CYP4F12 or CYP4X1 or CYP4F8 or CYP2B6 or CYP2F1 or CYP2A13 or CYP2A7 or CYP2A6 | 12038704, 10337002
MAR02055 | estrone + H+ + NADPH + O2 -> 2-hydroxyestrone + H2O + NADP+ | cytosol | 1.14.13.67 | CYP3A4 | 9380738, 1449532, 9380738, 1449532, 9380738, 1449532, 9380738, 1449532
MAR02058 | 2-hydroxyestrone + SAM -> 2-methoxyestrone + H+ + SAH | cytosol | 2.1.1.6 | COMT or LRRC51 or TOMT | 11559542, 9380738, 11559542, 9380738, 9380738, 11559542, 11559542, 9380738 Closed in the default model.
MAR02061 | 2-hydroxyestrone + H+ + H2O2 -> estrone-2,3-semiquinone + 2 H2O | cytosol | 1.11.1.7, 1.11.1.8, 1.11.2.2 | MPO or TPO or PRDX6 or EPX or LPO | - Closed in the default model.
MAR02064 | estrone-2,3-semiquinone + O2 -> estrone-2,3-quinone + H+ + O2- | cytosol | - | - | 9380738, 9380738, 9380738 Closed in the default model.
MAR02043 | estradiol-17beta + H+ + NADPH + O2 -> 2-hydroxyestradiol-17beta + H2O + NADP+ | endoplasmic reticulum | 1.14.14.1 | CYP3A43 or CYP2D6 or CYP3A5 or CYP2C18 or CYP2E1 or CYP2J2 or CYP19A1 or CYP1B1 or CYP2C9 or CYP2C8 or CYP1A1 or CYP1A2 or CYP4B1 or CYP2U1 or CYP3A4 or CYP3A7 or CYP2C19 or CYP2S1 or CYP4F11 or CYP4Z1 or CYP4F12 or CYP4X1 or CYP4F8 or CYP2B6 or CYP2F1 or CYP2A13 or CYP2A7 or CYP2A6 | 9380738 Closed in the default model.
MAR02044 | 2-hydroxy-3-methoxy-17beta-estradiol + H+ + SAH -> 2-hydroxyestradiol-17beta + SAM | cytosol | 2.1.1.6 | COMT or LRRC51 or TOMT | 9380738, 11559542, 9380738, 11559542, 11559542, 9380738, 9380738, 11559542 Closed in the default model.
MAR02047 | estradiol-17beta + H+ + NADPH + O2 -> 4-hydroxy-17beta-estradiol + H2O + NADP+ | endoplasmic reticulum | 1.14.13.67 | CYP3A4 | 1449532, 9380738, 9380738, 1449532, 1449532, 9380738, 9380738, 1449532 Closed in the default model.
MAR02051 | estrone + H+ + NADPH + O2 -> 4-hydroxyestrone + H2O + NADP+ | endoplasmic reticulum | 1.14.13.67 | CYP3A4 | 9380738, 1449532, 9380738, 9380738, 9380738, 1449532, 1449532, 1449532 Closed in the default model.
MAR02078 | 4-hydroxyestrone + H+ + H2O2 -> estrone-3,4-semiquinone + 2 H2O | endoplasmic reticulum | 1.11.1.7, 1.11.1.8, 1.11.2.2 | MPO or TPO or PRDX6 or EPX or LPO | - Closed in the default model.
MAR02054 | estrone + H+ + NADPH + O2 -> 16alpha-hydroxyestrone + H2O + NADP+ | endoplasmic reticulum | 1.14.14.1 | CYP3A43 or CYP2D6 or CYP3A5 or CYP2C18 or CYP2E1 or CYP2J2 or CYP19A1 or CYP1B1 or CYP2C9 or CYP2C8 or CYP1A1 or CYP1A2 or CYP4B1 or CYP2U1 or CYP3A4 or CYP3A7 or CYP2C19 or CYP2S1 or CYP4F11 or CYP4Z1 or CYP4F12 or CYP4X1 or CYP4F8 or CYP2B6 or CYP2F1 or CYP2A13 or CYP2A7 or CYP2A6 | 12038704, 10337002 Closed in the default model.
MAR02057 | estrone + H+ + NADPH + O2 -> 2-hydroxyestrone + H2O + NADP+ | endoplasmic reticulum | 1.14.13.67 | CYP3A4 | 9380738, 1449532, 9380738, 1449532, 9380738, 1449532, 9380738, 1449532 Closed in the default model.
MAR02059 | 2-hydroxyestrone + SAM -> 2-methoxyestrone + H+ + SAH | endoplasmic reticulum | 2.1.1.6 | COMT or LRRC51 or TOMT | 11559542, 9380738, 11559542, 9380738, 9380738, 11559542, 11559542, 9380738 Closed in the default model.
MAR02063 | 2-hydroxyestrone + H+ + H2O2 -> estrone-2,3-semiquinone + 2 H2O | endoplasmic reticulum | 1.11.1.7, 1.11.1.8, 1.11.2.2 | MPO or TPO or PRDX6 or EPX or LPO | - Closed in the default model.
MAR02060 | 2-hydroxy-3-methoxyestrone + H+ + SAH -> 2-hydroxyestrone + SAM | cytosol | 2.1.1.6 | COMT or LRRC51 or TOMT | 9380738, 9380738, 11559542, 11559542, 9380738, 9380738, 11559542, 11559542 Closed in the default model.
MAR02068 | 2-hydroxyestrone-1-S-glutathione -> estrone-2,3-quinone + GSH | cytosol | 2.5.1.18 | MGST1 or GSTO2 or GSTP1 or MGST2 or GSTT2 or GSTZ1 or GSTT2B or GSTM1 or GSTM5 or GSTM3 or MGST3 or GSTO1 or HPGDS or GSTM4 or GSTA4 or GSTA3 or GSTA5 or GSTK1 or GSTM2 or GSTA1 or GSTA2 | 9380738, 12119004, 12119004, 12119004, 12119004, 9380738, 9380738, 9380738 Closed in the default model.
MAR02095 | 17beta-estradiol-3,4-quinone + GSH -> 4-hydroxy-17beta-estradiol-2-S-glutathione | cytosol | 2.5.1.18 | MGST1 or GSTO2 or GSTP1 or MGST2 or GSTT2 or GSTZ1 or GSTT2B or GSTM1 or GSTM5 or GSTM3 or MGST3 or GSTO1 or HPGDS or GSTM4 or GSTA4 or GSTA3 or GSTA5 or GSTK1 or GSTM2 or GSTA1 or GSTA2 | 12119004, 9380738, 9380738, 12119004, 9380738, 12119004, 9380738, 12119004 Closed in the default model.
MAR02106 | 17beta-estradiol-2,3-quinone + GSH -> 2-hydroxy-17beta-estradiol-4-S-glutathione | cytosol | 2.5.1.18 | MGST1 or GSTO2 or GSTP1 or MGST2 or GSTT2 or GSTZ1 or GSTT2B or GSTM1 or GSTM5 or GSTM3 or MGST3 or GSTO1 or HPGDS or GSTM4 or GSTA4 or GSTA3 or GSTA5 or GSTK1 or GSTM2 or GSTA1 or GSTA2 | 9705753 Closed in the default model.
MAR02110 | 17beta-estradiol-2,3-quinone + GSH -> 2-hydroxy-17beta-estradiol-1-S-glutathione | cytosol | 2.5.1.18 | MGST1 or GSTO2 or GSTP1 or MGST2 or GSTT2 or GSTZ1 or GSTT2B or GSTM1 or GSTM5 or GSTM3 or MGST3 or GSTO1 or HPGDS or GSTM4 or GSTA4 or GSTA3 or GSTA5 or GSTK1 or GSTM2 or GSTA1 or GSTA2 | 9380738 Closed in the default model.
MAR02069 | 2-hydroxyestrone-1-S-glutathione -> estrone-2,3-quinone + GSH | mitochondria | 2.5.1.18 | MGST1 or GSTO2 or GSTP1 or MGST2 or GSTT2 or GSTZ1 or GSTT2B or GSTM1 or GSTM5 or GSTM3 or MGST3 or GSTO1 or HPGDS or GSTM4 or GSTA4 or GSTA3 or GSTA5 or GSTK1 or GSTM2 or GSTA1 or GSTA2 | 9380738, 12119004, 12119004, 12119004, 12119004, 9380738, 9380738, 9380738 Closed in the default model.
MAR02096 | 17beta-estradiol-3,4-quinone + GSH -> 4-hydroxy-17beta-estradiol-2-S-glutathione | mitochondria | 2.5.1.18 | MGST1 or GSTO2 or GSTP1 or MGST2 or GSTT2 or GSTZ1 or GSTT2B or GSTM1 or GSTM5 or GSTM3 or MGST3 or GSTO1 or HPGDS or GSTM4 or GSTA4 or GSTA3 or GSTA5 or GSTK1 or GSTM2 or GSTA1 or GSTA2 | 12119004, 9380738, 9380738, 12119004, 9380738, 12119004, 9380738, 12119004 Closed in the default model.
MAR02107 | 17beta-estradiol-2,3-quinone + GSH -> 2-hydroxy-17beta-estradiol-4-S-glutathione | mitochondria | 2.5.1.18 | MGST1 or GSTO2 or GSTP1 or MGST2 or GSTT2 or GSTZ1 or GSTT2B or GSTM1 or GSTM5 or GSTM3 or MGST3 or GSTO1 or HPGDS or GSTM4 or GSTA4 or GSTA3 or GSTA5 or GSTK1 or GSTM2 or GSTA1 or GSTA2 | 9705753 Closed in the default model.
MAR02111 | 17beta-estradiol-2,3-quinone + GSH -> 2-hydroxy-17beta-estradiol-1-S-glutathione | mitochondria | 2.5.1.18 | MGST1 or GSTO2 or GSTP1 or MGST2 or GSTT2 or GSTZ1 or GSTT2B or GSTM1 or GSTM5 or GSTM3 or MGST3 or GSTO1 or HPGDS or GSTM4 or GSTA4 or GSTA3 or GSTA5 or GSTK1 or GSTM2 or GSTA1 or GSTA2 | 9380738 Closed in the default model.
MAR02070 | 2-hydroxyestrone-1-S-glutathione -> estrone-2,3-quinone + GSH | endoplasmic reticulum | 2.5.1.18 | MGST1 or GSTO2 or GSTP1 or MGST2 or GSTT2 or GSTZ1 or GSTT2B or GSTM1 or GSTM5 or GSTM3 or MGST3 or GSTO1 or HPGDS or GSTM4 or GSTA4 or GSTA3 or GSTA5 or GSTK1 or GSTM2 or GSTA1 or GSTA2 | 9380738, 12119004, 12119004, 12119004, 12119004, 9380738, 9380738, 9380738 Closed in the default model.
MAR02097 | 17beta-estradiol-3,4-quinone + GSH -> 4-hydroxy-17beta-estradiol-2-S-glutathione | endoplasmic reticulum | 2.5.1.18 | MGST1 or GSTO2 or GSTP1 or MGST2 or GSTT2 or GSTZ1 or GSTT2B or GSTM1 or GSTM5 or GSTM3 or MGST3 or GSTO1 or HPGDS or GSTM4 or GSTA4 or GSTA3 or GSTA5 or GSTK1 or GSTM2 or GSTA1 or GSTA2 | 12119004, 9380738, 9380738, 12119004, 9380738, 12119004, 9380738, 12119004 Closed in the default model.
MAR02108 | 17beta-estradiol-2,3-quinone + GSH -> 2-hydroxy-17beta-estradiol-4-S-glutathione | endoplasmic reticulum | 2.5.1.18 | MGST1 or GSTO2 or GSTP1 or MGST2 or GSTT2 or GSTZ1 or GSTT2B or GSTM1 or GSTM5 or GSTM3 or MGST3 or GSTO1 or HPGDS or GSTM4 or GSTA4 or GSTA3 or GSTA5 or GSTK1 or GSTM2 or GSTA1 or GSTA2 | 9705753 Closed in the default model.
MAR02112 | 17beta-estradiol-2,3-quinone + GSH -> 2-hydroxy-17beta-estradiol-1-S-glutathione | endoplasmic reticulum | 2.5.1.18 | MGST1 or GSTO2 or GSTP1 or MGST2 or GSTT2 or GSTZ1 or GSTT2B or GSTM1 or GSTM5 or GSTM3 or MGST3 or GSTO1 or HPGDS or GSTM4 or GSTA4 or GSTA3 or GSTA5 or GSTK1 or GSTM2 or GSTA1 or GSTA2 | 9380738 Closed in the default model.
MAR02071 | 2-hydroxyestrone-1-S-glutathione -> estrone-2,3-quinone + GSH | peroxisome | 2.5.1.18 | MGST1 or GSTO2 or GSTP1 or MGST2 or GSTT2 or GSTZ1 or GSTT2B or GSTM1 or GSTM5 or GSTM3 or MGST3 or GSTO1 or HPGDS or GSTM4 or GSTA4 or GSTA3 or GSTA5 or GSTK1 or GSTM2 or GSTA1 or GSTA2 | 9380738, 12119004, 12119004, 12119004, 12119004, 9380738, 9380738, 9380738 Closed in the default model.
MAR02098 | 17beta-estradiol-3,4-quinone + GSH -> 4-hydroxy-17beta-estradiol-2-S-glutathione | peroxisome | 2.5.1.18 | MGST1 or GSTO2 or GSTP1 or MGST2 or GSTT2 or GSTZ1 or GSTT2B or GSTM1 or GSTM5 or GSTM3 or MGST3 or GSTO1 or HPGDS or GSTM4 or GSTA4 or GSTA3 or GSTA5 or GSTK1 or GSTM2 or GSTA1 or GSTA2 | 12119004, 9380738, 9380738, 12119004, 9380738, 12119004, 9380738, 12119004 Closed in the default model.
MAR02109 | 17beta-estradiol-2,3-quinone + GSH -> 2-hydroxy-17beta-estradiol-4-S-glutathione | peroxisome | 2.5.1.18 | MGST1 or GSTO2 or GSTP1 or MGST2 or GSTT2 or GSTZ1 or GSTT2B or GSTM1 or GSTM5 or GSTM3 or MGST3 or GSTO1 or HPGDS or GSTM4 or GSTA4 or GSTA3 or GSTA5 or GSTK1 or GSTM2 or GSTA1 or GSTA2 | 9705753 Closed in the default model.
MAR02113 | 17beta-estradiol-2,3-quinone + GSH -> 2-hydroxy-17beta-estradiol-1-S-glutathione | peroxisome | 2.5.1.18 | MGST1 or GSTO2 or GSTP1 or MGST2 or GSTT2 or GSTZ1 or GSTT2B or GSTM1 or GSTM5 or GSTM3 or MGST3 or GSTO1 or HPGDS or GSTM4 or GSTA4 or GSTA3 or GSTA5 or GSTK1 or GSTM2 or GSTA1 or GSTA2 | 9380738 Closed in the default model.
MAR02072 | 2-hydroxyestrone-4-S-glutathione -> estrone-2,3-quinone + GSH | cytosol | 2.5.1.18 | MGST1 or GSTO2 or GSTP1 or MGST2 or GSTT2 or GSTZ1 or GSTT2B or GSTM1 or GSTM5 or GSTM3 or MGST3 or GSTO1 or HPGDS or GSTM4 or GSTA4 or GSTA3 or GSTA5 or GSTK1 or GSTM2 or GSTA1 or GSTA2 | 9380738 Closed in the default model.
MAR02073 | 2-hydroxyestrone-4-S-glutathione -> estrone-2,3-quinone + GSH | mitochondria | 2.5.1.18 | MGST1 or GSTO2 or GSTP1 or MGST2 or GSTT2 or GSTZ1 or GSTT2B or GSTM1 or GSTM5 or GSTM3 or MGST3 or GSTO1 or HPGDS or GSTM4 or GSTA4 or GSTA3 or GSTA5 or GSTK1 or GSTM2 or GSTA1 or GSTA2 | 9380738 Closed in the default model.
MAR02074 | 2-hydroxyestrone-4-S-glutathione -> estrone-2,3-quinone + GSH | endoplasmic reticulum | 2.5.1.18 | MGST1 or GSTO2 or GSTP1 or MGST2 or GSTT2 or GSTZ1 or GSTT2B or GSTM1 or GSTM5 or GSTM3 or MGST3 or GSTO1 or HPGDS or GSTM4 or GSTA4 or GSTA3 or GSTA5 or GSTK1 or GSTM2 or GSTA1 or GSTA2 | 9380738 Closed in the default model.
MAR02075 | 2-hydroxyestrone-4-S-glutathione -> estrone-2,3-quinone + GSH | peroxisome | 2.5.1.18 | MGST1 or GSTO2 or GSTP1 or MGST2 or GSTT2 or GSTZ1 or GSTT2B or GSTM1 or GSTM5 or GSTM3 or MGST3 or GSTO1 or HPGDS or GSTM4 or GSTA4 or GSTA3 or GSTA5 or GSTK1 or GSTM2 or GSTA1 or GSTA2 | 9380738 Closed in the default model.
MAR02083 | 4-hydroxyestrone-2-S-glutathione -> estrone-3,4-quinone + GSH | cytosol | 2.5.1.18 | MGST1 or GSTO2 or GSTP1 or MGST2 or GSTT2 or GSTZ1 or GSTT2B or GSTM1 or GSTM5 or GSTM3 or MGST3 or GSTO1 or HPGDS or GSTM4 or GSTA4 or GSTA3 or GSTA5 or GSTK1 or GSTM2 or GSTA1 or GSTA2 | 9380738, 12119004, 12119004, 12119004, 9380738, 12119004, 9380738, 9380738 Closed in the default model.
MAR02084 | 4-hydroxyestrone-2-S-glutathione -> estrone-3,4-quinone + GSH | mitochondria | 2.5.1.18 | MGST1 or GSTO2 or GSTP1 or MGST2 or GSTT2 or GSTZ1 or GSTT2B or GSTM1 or GSTM5 or GSTM3 or MGST3 or GSTO1 or HPGDS or GSTM4 or GSTA4 or GSTA3 or GSTA5 or GSTK1 or GSTM2 or GSTA1 or GSTA2 | 9380738, 12119004, 12119004, 12119004, 9380738, 12119004, 9380738, 9380738 Closed in the default model.
MAR02085 | 4-hydroxyestrone-2-S-glutathione -> estrone-3,4-quinone + GSH | endoplasmic reticulum | 2.5.1.18 | MGST1 or GSTO2 or GSTP1 or MGST2 or GSTT2 or GSTZ1 or GSTT2B or GSTM1 or GSTM5 or GSTM3 or MGST3 or GSTO1 or HPGDS or GSTM4 or GSTA4 or GSTA3 or GSTA5 or GSTK1 or GSTM2 or GSTA1 or GSTA2 | 9380738, 12119004, 12119004, 12119004, 9380738, 12119004, 9380738, 9380738 Closed in the default model.
MAR02086 | 4-hydroxyestrone-2-S-glutathione -> estrone-3,4-quinone + GSH | peroxisome | 2.5.1.18 | MGST1 or GSTO2 or GSTP1 or MGST2 or GSTT2 or GSTZ1 or GSTT2B or GSTM1 or GSTM5 or GSTM3 or MGST3 or GSTO1 or HPGDS or GSTM4 or GSTA4 or GSTA3 or GSTA5 or GSTK1 or GSTM2 or GSTA1 or GSTA2 | 9380738, 12119004, 12119004, 12119004, 9380738, 12119004, 9380738, 9380738 Closed in the default model.
MAR02088 | 17beta-estradiol-3,4-semiquinone + 2 H2O -> 4-hydroxy-17beta-estradiol + H2O2 | cytosol | 1.11.1.7, 1.11.1.8, 1.11.2.2 | MPO or TPO or PRDX6 or EPX or LPO | - Closed in the default model.
MAR02089 | 17beta-estradiol-3,4-semiquinone + 2 H2O -> 4-hydroxy-17beta-estradiol + H2O2 | lysosome | 1.11.1.7, 1.11.1.8, 1.11.2.2 | MPO or TPO or PRDX6 or EPX or LPO | - Closed in the default model.
MAR02091 | 17beta-estradiol-3,4-semiquinone + O2 -> 17beta-estradiol-3,4-quinone + O2- | cytosol | - | - | 9380738, 9380738, 9380738 Closed in the default model.
MAR02099 | 17beta-estradiol-2,3-semiquinone + 2 H2O -> 2-hydroxyestradiol-17beta + H+ + H2O2 | cytosol | 1.11.1.7, 1.11.1.8, 1.11.2.2 | MPO or TPO or PRDX6 or EPX or LPO | - Closed in the default model.
MAR02100 | 17beta-estradiol-2,3-semiquinone + 2 H2O -> 2-hydroxyestradiol-17beta + H+ + H2O2 | lysosome | 1.11.1.7, 1.11.1.8, 1.11.2.2 | MPO or TPO or PRDX6 or EPX or LPO | - Closed in the default model.
MAR02102 | 17beta-estradiol-2,3-semiquinone + O2 -> 17beta-estradiol-2,3-quinone + H+ + O2- | cytosol | - | - | 9380738, 9380738, 9380738 Closed in the default model.

Genes: CYP3A43, CYP2D6, CYP3A5, CYP2C18, CYP2E1, CYP2J2, CYP19A1, CYP1B1, CYP2C9, CYP2C8, CYP1A1, CYP1A2, CYP4B1, CYP2U1, CYP3A4, CYP3A7, CYP2C19, CYP2S1, CYP4F11, CYP4Z1, CYP4F12, CYP4X1, CYP4F8, CYP2B6, CYP2F1, CYP2A13, CYP2A7, CYP2A6, CYP3A7-CYP3A51P, HSD17B6, HSD17B2, HSD17B1, HSD17B7, HSD17B12, HSD17B11, HSD17B8, SULT1E1, SULT1A1, SULT1A3, ARSD, STS, ARSL, COMT, LRRC51, TOMT, MPO, TPO, PRDX6, EPX, LPO, MGST1, GSTO2, GSTP1, MGST2, GSTT2, GSTZ1, GSTT2B, GSTM1, GSTM5, GSTM3, MGST3, GSTO1, HPGDS, GSTM4, GSTA4, GSTA3, GSTA5, GSTK1, GSTM2, GSTA1, GSTA2